Glycerophospholipid metabolism in Bifidobacteriaceae bacterium NR043
Subsystem of 2676753.3 (emmamglass/bacterialvaginosis_interactions), a genome-scale metabolic model of Bifidobacteriaceae bacterium NR043. It holds 6 reactions and 5 genes.
The model file names no subsystems; reactions are grouped by the subsystem or pathway that their identifiers have in BiGG, VMH, KEGG or MetaCyc, so a group may be only a fragment of its pathway.
Gene identifiers with a prefix, such as gva:HMPREF0424_1234, appear to be sequence matches in KEGG and can belong to other species.

1. 1.1.1.8-RXN, EC 1.1.1.94
   Glycerol-3-phosphate + NAD <=> NADH + H+ + Glycerone-phosphate  (cytosol)
   Genes: gva:HMPREF0424_1234

2. Glycerol-3-Phosphate Dehydrogenase (Nad(P)+)-(Nadp), EC 1.1.1.94
   NADP + Glycerol-3-phosphate <=> NADPH + H+ + Glycerone-phosphate  (cytosol)
   Genes: gva:HMPREF0424_1234

3. CTP:phosphatidate cytidyltransferase, EC 2.7.7.41
   1,2-diacyl-sn-glycerol 3-phosphate + CTP <=> CDP-diacylglycerol + PPi  (cytosol)
   Genes: gva:HMPREF0424_0805

4. CDPdiacylglycerol:sn-glycerol-3-phosphate 3-phosphatidyltransferase, EC 2.7.8.5
   Glycerol-3-phosphate + CDP-diacylglycerol <=> Phosphatidylglycerophosphate + CMP + H+  (cytosol)
   Genes: gva:HMPREF0424_0840 or gva:HMPREF0424_1023

5. Cdp-Diacylglycerol:Phosphatidylglycerol 3-Phosphatidyltransferase, EC 2.7.8.-
   Phosphatidylglycerol + CDP-diacylglycerol <=> Cardiolipin + CMP + H+  (cytosol)
   Genes: gva:HMPREF0424_0802

6. CTP:sn-glycerol-3-phosphate cytidylyltransferase, EC 2.7.7.39
   CTP + Glycerol-3-phosphate <=> PPi + CDPglycerol  (cytosol)

Genes: gva:HMPREF0424_1234, gva:HMPREF0424_0805, gva:HMPREF0424_0840, gva:HMPREF0424_1023, gva:HMPREF0424_0802